A KEGG organism pathway
Organism: Methylomonas sp. UP202 (Prokaryotes > Bacteria > other Gammaproteobacteria > Methylomonas)
Projected from a reference pathway through KEGG orthologs, so not all of it need apply to this organism.
Only part of this genome's gene assignments is listed here.

## Reactions
* Chloroacetic acid => Glycolate. Chloroacetic acid + H2O <=> Glycolate + Hydrochloric acid (R05287, EC 3.8.1.2). Catalysed by 2-haloacid dehalogenase: QC632_07825.
* 2-Chloroethanol => Chloroacetaldehyde. 2-Chloroethanol + 2 Ferricytochrome cL <=> Chloroacetaldehyde + 2 Ferrocytochrome cL + 2 H+ (R09128, EC 1.1.2.7). Catalysed by methanol dehydrogenase (cytochrome c) subunit 1: QC632_14615; methanol dehydrogenase (cytochrome c) subunit 2: QC632_14600.
* trans-3-Chloro-2-propene-1-ol => trans-3-Chloroallyl aldehyde. trans-3-Chloro-2-propene-1-ol + NAD+ <=> trans-3-Chloroallyl aldehyde + NADH + H+ (R05233, EC 1.1.1.1). Catalysed by alcohol dehydrogenase, propanol-preferring: QC632_21925.
* cis-3-Chloro-2-propene-1-ol => cis-3-Chloroallyl aldehyde. cis-3-Chloro-2-propene-1-ol + NAD+ <=> cis-3-Chloroallyl aldehyde + NADH + H+ (R05234, EC 1.1.1.1). Catalysed by alcohol dehydrogenase, propanol-preferring: QC632_21925.
* Acetylene => Ethylene. Acetylene + Reduced ferredoxin + 2 H+ + ATP + H2O <=> Ethylene + Oxidized ferredoxin + ADP + Orthophosphate (R05496, EC 1.18.6.1). Catalysed by nitrogenase molybdenum-iron protein alpha chain: nifD (QC632_04335); nitrogenase iron protein NifH: nifH (QC632_04330); nitrogenase molybdenum-iron protein beta chain: nifK (QC632_04340).

The pathway described above: Chloroalkane and chloroalkene degradation - Methylomonas sp. UP202
KEGG pathway meup00625
Class: Metabolism > Xenobiotics biodegradation and metabolism
